Reactions with no subsystem in an organism or community that the file does not name (part 77 of 95)
Subsystem of cochliobolus_maize_leaf_community (niazchebuet/mazie_CH), a genome-scale metabolic model of an organism or community that the file does not name. It holds 2349 reactions and 3344 genes.

1756. MR00907[d]
   Ubiquitin + Protein-L-Lysine + ATP ⇌ Protein-N-Ubiquityl-Lysine + Diphosphate + AMP  (d)
   Genes: GRMZM2G146354 or GRMZM2G123212 or GRMZM2G146354 or GRMZM2G040803 or GRMZM2G146354 or GRMZM2G150489 or GRMZM2G146354 or GRMZM2G069215 or GRMZM2G146354 or GRMZM2G148249 or GRMZM2G146354 or GRMZM2G307567 or GRMZM2G146354 or GRMZM2G025214 or GRMZM2G146354 or GRMZM2G010488 or GRMZM2G146354 or GRMZM2G349344 or GRMZM2G146354 or AY542798.1_FGP003 or GRMZM2G146354 or GRMZM2G032821 or GRMZM2G146354 or GRMZM2G085691 or GRMZM2G146354 or GRMZM2G031624 or GRMZM2G146354 or GRMZM2G063394 or GRMZM2G146354 or GRMZM2G331368 or GRMZM2G146354 or GRMZM2G145123 or GRMZM2G146354 or GRMZM2G304010 or GRMZM2G146354 or GRMZM2G152857 or GRMZM2G146354 or GRMZM2G059042 or GRMZM2G146354 or GRMZM2G135629 or GRMZM2G146354 or GRMZM2G169690 or GRMZM2G146354 or GRMZM5G855994 or GRMZM2G146354 or GRMZM2G406758 or GRMZM2G146354 or GRMZM2G002227 or GRMZM2G146354 or GRMZM2G433433 or GRMZM2G146354 or GRMZM2G452016 or GRMZM2G146354 or GRMZM2G065612 or GRMZM2G146354 or GRMZM2G099648 or GRMZM2G146354 or GRMZM2G305822 or GRMZM2G146354 or GRMZM2G075104 or GRMZM2G146354 or GRMZM2G402015 or GRMZM2G146354 or GRMZM2G152919 or GRMZM2G146354 or GRMZM2G001024 or GRMZM2G146354 or GRMZM2G328988 or GRMZM2G146354 or AC197705.4_FGP006 or GRMZM2G146354 or GRMZM2G141922 or GRMZM2G146354 or GRMZM2G339151 or GRMZM2G146354 or GRMZM5G821267 or GRMZM2G146354 or GRMZM2G019777 or GRMZM2G146354 or GRMZM2G027131 or GRMZM2G146354 or AC191534.3_FGP003 or GRMZM2G146354 or GRMZM2G312110 or GRMZM2G146354 or GRMZM2G461586 or GRMZM2G146354 or GRMZM2G315431 or GRMZM2G146354 or GRMZM2G100090 or GRMZM2G146354 or GRMZM2G092550 or GRMZM2G146354 or GRMZM2G181378 or GRMZM2G146354 or AC233865.1_FGP004 or GRMZM2G146354 or GRMZM2G057436 or GRMZM2G146354 or GRMZM2G104769 or GRMZM2G146354 or GRMZM2G380619 or GRMZM2G146354 or GRMZM2G124297 or GRMZM2G146354 or GRMZM2G069162 or GRMZM2G146354 or GRMZM2G461447 or GRMZM2G146354 or GRMZM2G129431 or GRMZM2G146354 or GRMZM2G034622 or GRMZM2G146354 or GRMZM2G435979 or GRMZM2G146354 or GRMZM2G095887 or GRMZM2G146354 or GRMZM2G073310 or GRMZM2G146354 or GRMZM2G035601 or GRMZM2G146354 or GRMZM2G125034 or GRMZM2G146354 or GRMZM2G090190 or GRMZM2G146354 or GRMZM2G461948 or GRMZM2G146354 or GRMZM2G324540 or GRMZM2G146354 or GRMZM2G389462 or GRMZM2G146354 or GRMZM2G132671 or GRMZM2G146354 or GRMZM2G160370 or GRMZM2G146354 or GRMZM2G062499 or GRMZM2G146354 or GRMZM2G037314 or GRMZM2G146354 or GRMZM2G071484 or GRMZM2G146354 or GRMZM2G303964 or GRMZM2G146354 or GRMZM2G041141 or GRMZM2G146354 or GRMZM2G169994 or GRMZM2G146354 or GRMZM2G168980 or GRMZM2G146354 or GRMZM2G050734 or GRMZM2G146354 or GRMZM2G151204 or GRMZM2G146354 or GRMZM2G104920 or GRMZM2G146354 or GRMZM2G128131 or GRMZM2G146354 or GRMZM2G025037 or GRMZM2G146354 or GRMZM2G053511 or GRMZM2G146354 or GRMZM2G475702 or GRMZM2G146354 or GRMZM2G127690 or GRMZM2G146354 or GRMZM5G811633 or GRMZM2G146354 or GRMZM2G310410 or GRMZM2G146354 or GRMZM2G127524 or GRMZM2G146354 or GRMZM2G471733 or GRMZM2G146354 or GRMZM2G017852 or GRMZM2G146354 or GRMZM2G101754 or GRMZM2G146354 or GRMZM2G126795 or GRMZM2G146354 or GRMZM2G020196 or GRMZM2G146354 or GRMZM2G301512 or GRMZM2G146354 or GRMZM2G153127 or GRMZM2G146354 or GRMZM2G541193 or GRMZM2G146354 or GRMZM2G438938 or GRMZM2G146354 or GRMZM2G400439 or GRMZM2G146354 or GRMZM2G013971 or GRMZM2G146354 or GRMZM2G081912 or GRMZM2G146354 or uce1 or GRMZM2G146354 or GRMZM2G033521 or GRMZM2G146354 or GRMZM2G411536 or GRMZM2G146354 or GRMZM2G351387 or GRMZM2G146354 or GRMZM2G115000 or GRMZM2G146354 or GRMZM2G376085 or GRMZM2G146354 or GRMZM2G135713 or GRMZM2G146354 or GRMZM2G027375 or GRMZM2G146354 or GRMZM2G152461 or GRMZM2G146354 or GRMZM2G013776 or GRMZM2G146354 or GRMZM2G092128 or GRMZM2G146354 or GRMZM2G314412 or GRMZM2G146354 or GRMZM2G389789 or GRMZM2G146354 or GRMZM2G018059 or GRMZM2G146354 or GRMZM2G361100 or GRMZM2G146354 or GRMZM2G098128 or GRMZM2G146354 or GRMZM2G021299 or GRMZM2G146354 or GRMZM2G425965 or GRMZM2G146354 or GRMZM2G080439 or GRMZM2G146354 or GRMZM2G007486 or GRMZM2G146354 or GRMZM2G476914 or GRMZM2G146354 or GRMZM2G055052 or GRMZM2G146354 or GRMZM5G891990 or GRMZM2G146354 or GRMZM2G030805 or GRMZM2G146354 or GRMZM2G046848 or GRMZM2G146354 or GRMZM2G373329 or GRMZM2G146354 or GRMZM2G069070 or GRMZM2G146354 or GRMZM2G092652 or GRMZM2G146354 or GRMZM2G136313 or GRMZM2G146354 or GRMZM5G893055 or GRMZM2G146354 or GRMZM2G037698 or GRMZM2G146354 or GRMZM2G000540 or GRMZM2G146354 or GRMZM2G160304 or GRMZM2G123212 or GRMZM2G040803 or GRMZM2G123212 or GRMZM2G150489 or GRMZM2G123212 or GRMZM2G069215 or GRMZM2G123212 or GRMZM2G148249 or GRMZM2G123212 or GRMZM2G307567 or GRMZM2G123212 or GRMZM2G025214 or GRMZM2G123212 or GRMZM2G010488 or GRMZM2G123212 or GRMZM2G349344 or GRMZM2G123212 or AY542798.1_FGP003 or GRMZM2G123212 or GRMZM2G032821 or GRMZM2G123212 or GRMZM2G085691 or GRMZM2G123212 or GRMZM2G031624 or GRMZM2G123212 or GRMZM2G063394 or GRMZM2G123212 or GRMZM2G331368 or GRMZM2G123212 or GRMZM2G145123 or GRMZM2G123212 or GRMZM2G304010 or GRMZM2G123212 or GRMZM2G152857 or GRMZM2G123212 or GRMZM2G059042 or GRMZM2G123212 or GRMZM2G135629 or GRMZM2G123212 or GRMZM2G169690 or GRMZM2G123212 or GRMZM5G855994 or GRMZM2G123212 or GRMZM2G406758 or GRMZM2G123212 or GRMZM2G002227 or GRMZM2G123212 or GRMZM2G433433 or GRMZM2G123212 or GRMZM2G452016 or GRMZM2G123212 or GRMZM2G065612 or GRMZM2G123212 or GRMZM2G099648 or GRMZM2G123212 or GRMZM2G305822 or GRMZM2G123212 or GRMZM2G075104 or GRMZM2G123212 or GRMZM2G402015 or GRMZM2G123212 or GRMZM2G152919 or GRMZM2G123212 or GRMZM2G001024 or GRMZM2G123212 or GRMZM2G328988 or GRMZM2G123212 or AC197705.4_FGP006 or GRMZM2G123212 or GRMZM2G141922 or GRMZM2G123212 or GRMZM2G339151 or GRMZM2G123212 or GRMZM5G821267 or GRMZM2G123212 or GRMZM2G019777 or GRMZM2G123212 or GRMZM2G027131 or GRMZM2G123212 or AC191534.3_FGP003 or GRMZM2G123212 or GRMZM2G312110 or GRMZM2G123212 or GRMZM2G461586 or GRMZM2G123212 or GRMZM2G315431 or GRMZM2G123212 or GRMZM2G100090 or GRMZM2G123212 or GRMZM2G092550 or GRMZM2G123212 or GRMZM2G181378 or GRMZM2G123212 or AC233865.1_FGP004 or GRMZM2G123212 or GRMZM2G057436 or GRMZM2G123212 or GRMZM2G104769 or GRMZM2G123212 or GRMZM2G380619 or GRMZM2G123212 or GRMZM2G124297 or GRMZM2G123212 or GRMZM2G069162 or GRMZM2G123212 or GRMZM2G461447 or GRMZM2G123212 or GRMZM2G129431 or GRMZM2G123212 or GRMZM2G034622 or GRMZM2G123212 or GRMZM2G435979 or GRMZM2G123212 or GRMZM2G095887 or GRMZM2G123212 or GRMZM2G073310 or GRMZM2G123212 or GRMZM2G035601 or GRMZM2G123212 or GRMZM2G125034 or GRMZM2G123212 or GRMZM2G090190 or GRMZM2G123212 or GRMZM2G461948 or GRMZM2G123212 or GRMZM2G324540 or GRMZM2G123212 or GRMZM2G389462 or GRMZM2G123212 or GRMZM2G132671 or GRMZM2G123212 or GRMZM2G160370 or GRMZM2G123212 or GRMZM2G062499 or GRMZM2G123212 or GRMZM2G037314 or GRMZM2G123212 or GRMZM2G071484 or GRMZM2G123212 or GRMZM2G303964 or GRMZM2G123212 or GRMZM2G041141 or GRMZM2G123212 or GRMZM2G169994 or GRMZM2G123212 or GRMZM2G168980 or GRMZM2G123212 or GRMZM2G050734 or GRMZM2G123212 or GRMZM2G151204 or GRMZM2G123212 or GRMZM2G104920 or GRMZM2G123212 or GRMZM2G128131 or GRMZM2G123212 or GRMZM2G025037 or GRMZM2G123212 or GRMZM2G053511 or GRMZM2G123212 or GRMZM2G475702 or GRMZM2G123212 or GRMZM2G127690 or GRMZM2G123212 or GRMZM5G811633 or GRMZM2G123212 or GRMZM2G310410 or GRMZM2G123212 or GRMZM2G127524 or GRMZM2G123212 or GRMZM2G471733 or GRMZM2G123212 or GRMZM2G017852 or GRMZM2G123212 or GRMZM2G101754 or GRMZM2G123212 or GRMZM2G126795 or GRMZM2G123212 or GRMZM2G020196 or GRMZM2G123212 or GRMZM2G301512 or GRMZM2G123212 or GRMZM2G153127 or GRMZM2G123212 or GRMZM2G541193 or GRMZM2G123212 or GRMZM2G438938 or GRMZM2G123212 or GRMZM2G400439 or GRMZM2G123212 or GRMZM2G013971 or GRMZM2G123212 or GRMZM2G081912 or GRMZM2G123212 or uce1 or GRMZM2G123212 or GRMZM2G033521 or GRMZM2G123212 or GRMZM2G411536 or GRMZM2G123212 or GRMZM2G351387 or GRMZM2G123212 or GRMZM2G115000 or GRMZM2G123212 or GRMZM2G376085 or GRMZM2G123212 or GRMZM2G135713 or GRMZM2G123212 or GRMZM2G027375 or GRMZM2G123212 or GRMZM2G152461 or GRMZM2G123212 or GRMZM2G013776 or GRMZM2G123212 or GRMZM2G092128 or GRMZM2G123212 or GRMZM2G314412 or GRMZM2G123212 or GRMZM2G389789 or GRMZM2G123212 or GRMZM2G018059 or GRMZM2G123212 or GRMZM2G361100 or GRMZM2G123212 or GRMZM2G098128 or GRMZM2G123212 or GRMZM2G021299 or GRMZM2G123212 or GRMZM2G425965 or GRMZM2G123212 or GRMZM2G080439 or GRMZM2G123212 or GRMZM2G007486 or GRMZM2G123212 or GRMZM2G476914 or GRMZM2G123212 or GRMZM2G055052 or GRMZM2G123212 or GRMZM5G891990 or GRMZM2G123212 or GRMZM2G030805 or GRMZM2G123212 or GRMZM2G046848 or GRMZM2G123212 or GRMZM2G373329 or GRMZM2G123212 or GRMZM2G069070 or GRMZM2G123212 or GRMZM2G092652 or GRMZM2G123212 or GRMZM2G136313 or GRMZM2G123212 or GRMZM5G893055 or GRMZM2G123212 or GRMZM2G037698 or GRMZM2G123212 or GRMZM2G000540 or GRMZM2G123212 or GRMZM2G160304 or GRMZM2G040803 or GRMZM2G150489 or GRMZM2G040803 or GRMZM2G069215 or GRMZM2G040803 or GRMZM2G148249 or GRMZM2G040803 or GRMZM2G307567 or GRMZM2G040803 or GRMZM2G025214 or GRMZM2G040803 or GRMZM2G010488 or GRMZM2G040803 or GRMZM2G349344 or GRMZM2G040803 or AY542798.1_FGP003 or GRMZM2G040803 or GRMZM2G032821 or GRMZM2G040803 or GRMZM2G085691 or GRMZM2G040803 or GRMZM2G031624 or GRMZM2G040803 or GRMZM2G063394 or GRMZM2G040803 or GRMZM2G331368 or GRMZM2G040803 or GRMZM2G145123 or GRMZM2G040803 or GRMZM2G304010 or GRMZM2G040803 or GRMZM2G152857 or GRMZM2G040803 or GRMZM2G059042 or GRMZM2G040803 or GRMZM2G135629 or GRMZM2G040803 or GRMZM2G169690 or GRMZM2G040803 or GRMZM5G855994 or GRMZM2G040803 or GRMZM2G406758 or GRMZM2G040803 or GRMZM2G002227 or GRMZM2G040803 or GRMZM2G433433 or GRMZM2G040803 or GRMZM2G452016 or GRMZM2G040803 or GRMZM2G065612 or GRMZM2G040803 or GRMZM2G099648 or GRMZM2G040803 or GRMZM2G305822 or GRMZM2G040803 or GRMZM2G075104 or GRMZM2G040803 or GRMZM2G402015 or GRMZM2G040803 or GRMZM2G152919 or GRMZM2G040803 or GRMZM2G001024 or GRMZM2G040803 or GRMZM2G328988 or GRMZM2G040803 or AC197705.4_FGP006 or GRMZM2G040803 or GRMZM2G141922 or GRMZM2G040803 or GRMZM2G339151 or GRMZM2G040803 or GRMZM5G821267 or GRMZM2G040803 or GRMZM2G019777 or GRMZM2G040803 or GRMZM2G027131 or GRMZM2G040803 or AC191534.3_FGP003 or GRMZM2G040803 or GRMZM2G312110 or GRMZM2G040803 or GRMZM2G461586 or GRMZM2G040803 or GRMZM2G315431 or GRMZM2G040803 or GRMZM2G100090 or GRMZM2G040803 or GRMZM2G092550 or GRMZM2G040803 or GRMZM2G181378 or GRMZM2G040803 or AC233865.1_FGP004 or GRMZM2G040803 or GRMZM2G057436 or GRMZM2G040803 or GRMZM2G104769 or GRMZM2G040803 or GRMZM2G380619 or GRMZM2G040803 or GRMZM2G124297 or GRMZM2G040803 or GRMZM2G069162 or GRMZM2G040803 or GRMZM2G461447 or GRMZM2G040803 or GRMZM2G129431 or GRMZM2G040803 or GRMZM2G034622 or GRMZM2G040803 or GRMZM2G435979 or GRMZM2G040803 or GRMZM2G095887 or GRMZM2G040803 or GRMZM2G073310 or GRMZM2G040803 or GRMZM2G035601 or GRMZM2G040803 or GRMZM2G125034 or GRMZM2G040803 or GRMZM2G090190 or GRMZM2G040803 or GRMZM2G461948 or GRMZM2G040803 or GRMZM2G324540 or GRMZM2G040803 or GRMZM2G389462 or GRMZM2G040803 or GRMZM2G132671 or GRMZM2G040803 or GRMZM2G160370 or GRMZM2G040803 or GRMZM2G062499 or GRMZM2G040803 or GRMZM2G037314 or GRMZM2G040803 or GRMZM2G071484 or GRMZM2G040803 or GRMZM2G303964 or GRMZM2G040803 or GRMZM2G041141 or GRMZM2G040803 or GRMZM2G169994 or GRMZM2G040803 or GRMZM2G168980 or GRMZM2G040803 or GRMZM2G050734 or GRMZM2G040803 or GRMZM2G151204 or GRMZM2G040803 or GRMZM2G104920 or GRMZM2G040803 or GRMZM2G128131 or GRMZM2G040803 or GRMZM2G025037 or GRMZM2G040803 or GRMZM2G053511 or GRMZM2G040803 or GRMZM2G475702 or GRMZM2G040803 or GRMZM2G127690 or GRMZM2G040803 or GRMZM5G811633 or GRMZM2G040803 or GRMZM2G310410 or GRMZM2G040803 or GRMZM2G127524 or GRMZM2G040803 or GRMZM2G471733 or GRMZM2G040803 or GRMZM2G017852 or GRMZM2G040803 or GRMZM2G101754 or GRMZM2G040803 or GRMZM2G126795 or GRMZM2G040803 or GRMZM2G020196 or GRMZM2G040803 or GRMZM2G301512 or GRMZM2G040803 or GRMZM2G153127 or GRMZM2G040803 or GRMZM2G541193 or GRMZM2G040803 or GRMZM2G438938 or GRMZM2G040803 or GRMZM2G400439 or GRMZM2G040803 or GRMZM2G013971 or GRMZM2G040803 or GRMZM2G081912 or GRMZM2G040803 or uce1 or GRMZM2G040803 or GRMZM2G033521 or GRMZM2G040803 or GRMZM2G411536 or GRMZM2G040803 or GRMZM2G351387 or GRMZM2G040803 or GRMZM2G115000 or GRMZM2G040803 or GRMZM2G376085 or GRMZM2G040803 or GRMZM2G135713 or GRMZM2G040803 or GRMZM2G027375 or GRMZM2G040803 or GRMZM2G152461 or GRMZM2G040803 or GRMZM2G013776 or GRMZM2G040803 or GRMZM2G092128 or GRMZM2G040803 or GRMZM2G314412 or GRMZM2G040803 or GRMZM2G389789 or GRMZM2G040803 or GRMZM2G018059 or GRMZM2G040803 or GRMZM2G361100 or GRMZM2G040803 or GRMZM2G098128 or GRMZM2G040803 or GRMZM2G021299 or GRMZM2G040803 or GRMZM2G425965 or GRMZM2G040803 or GRMZM2G080439 or GRMZM2G040803 or GRMZM2G007486 or GRMZM2G040803 or GRMZM2G476914 or GRMZM2G040803 or GRMZM2G055052 or GRMZM2G040803 or GRMZM5G891990 or GRMZM2G040803 or GRMZM2G030805 or GRMZM2G040803 or GRMZM2G046848 or GRMZM2G040803 or GRMZM2G373329 or GRMZM2G040803 or GRMZM2G069070 or GRMZM2G040803 or GRMZM2G092652 or GRMZM2G040803 or GRMZM2G136313 or GRMZM2G040803 or GRMZM5G893055 or GRMZM2G040803 or GRMZM2G037698 or GRMZM2G040803 or GRMZM2G000540 or GRMZM2G040803 or GRMZM2G160304 or GRMZM2G150489 or GRMZM2G069215 or GRMZM2G150489 or GRMZM2G148249 or GRMZM2G150489 or GRMZM2G307567 or GRMZM2G150489 or GRMZM2G025214 or GRMZM2G150489 or GRMZM2G010488 or GRMZM2G150489 or GRMZM2G349344 or GRMZM2G150489 or AY542798.1_FGP003 or GRMZM2G150489 or GRMZM2G032821 or GRMZM2G150489 or GRMZM2G085691 or GRMZM2G150489 or GRMZM2G031624 or GRMZM2G150489 or GRMZM2G063394 or GRMZM2G150489 or GRMZM2G331368 or GRMZM2G150489 or GRMZM2G145123 or GRMZM2G150489 or GRMZM2G304010 or GRMZM2G150489 or GRMZM2G152857 or GRMZM2G150489 or GRMZM2G059042 or GRMZM2G150489 or GRMZM2G135629 or GRMZM2G150489 or GRMZM2G169690 or GRMZM2G150489 or GRMZM5G855994 or GRMZM2G150489 or GRMZM2G406758 or GRMZM2G150489 or GRMZM2G002227 or GRMZM2G150489 or GRMZM2G433433 or GRMZM2G150489 or GRMZM2G452016 or GRMZM2G150489 or GRMZM2G065612 or GRMZM2G150489 or GRMZM2G099648 or GRMZM2G150489 or GRMZM2G305822 or GRMZM2G150489 or GRMZM2G075104 or GRMZM2G150489 or GRMZM2G402015 or GRMZM2G150489 or GRMZM2G152919 or GRMZM2G150489 or GRMZM2G001024 or GRMZM2G150489 or GRMZM2G328988 or GRMZM2G150489 or AC197705.4_FGP006 or GRMZM2G150489 or GRMZM2G141922 or GRMZM2G150489 or GRMZM2G339151 or GRMZM2G150489 or GRMZM5G821267 or GRMZM2G150489 or GRMZM2G019777 or GRMZM2G150489 or GRMZM2G027131 or GRMZM2G150489 or AC191534.3_FGP003 or GRMZM2G150489 or GRMZM2G312110 or GRMZM2G150489 or GRMZM2G461586 or GRMZM2G150489 or GRMZM2G315431 or GRMZM2G150489 or GRMZM2G100090 or GRMZM2G150489 or GRMZM2G092550 or GRMZM2G150489 or GRMZM2G181378 or GRMZM2G150489 or AC233865.1_FGP004 or GRMZM2G150489 or GRMZM2G057436 or GRMZM2G150489 or GRMZM2G104769 or GRMZM2G150489 or GRMZM2G380619 or GRMZM2G150489 or GRMZM2G124297 or GRMZM2G150489 or GRMZM2G069162 or GRMZM2G150489 or GRMZM2G461447 or GRMZM2G150489 or GRMZM2G129431 or GRMZM2G150489 or GRMZM2G034622 or GRMZM2G150489 or GRMZM2G435979 or GRMZM2G150489 or GRMZM2G095887 or GRMZM2G150489 or GRMZM2G073310 or GRMZM2G150489 or GRMZM2G035601 or GRMZM2G150489 or GRMZM2G125034 or GRMZM2G150489 or GRMZM2G090190 or GRMZM2G150489 or GRMZM2G461948 or GRMZM2G150489 or GRMZM2G324540 or GRMZM2G150489 or GRMZM2G389462 or GRMZM2G150489 or GRMZM2G132671 or GRMZM2G150489 or GRMZM2G160370 or GRMZM2G150489 or GRMZM2G062499 or GRMZM2G150489 or GRMZM2G037314 or GRMZM2G150489 or GRMZM2G071484 or GRMZM2G150489 or GRMZM2G303964 or GRMZM2G150489 or GRMZM2G041141 or GRMZM2G150489 or GRMZM2G169994 or GRMZM2G150489 or GRMZM2G168980 or GRMZM2G150489 or GRMZM2G050734 or GRMZM2G150489 or GRMZM2G151204 or GRMZM2G150489 or GRMZM2G104920 or GRMZM2G150489 or GRMZM2G128131 or GRMZM2G150489 or GRMZM2G025037 or GRMZM2G150489 or GRMZM2G053511 or GRMZM2G150489 or GRMZM2G475702 or GRMZM2G150489 or GRMZM2G127690 or GRMZM2G150489 or GRMZM5G811633 or GRMZM2G150489 or GRMZM2G310410 or GRMZM2G150489 or GRMZM2G127524 or GRMZM2G150489 or GRMZM2G471733 or GRMZM2G150489 or GRMZM2G017852 or GRMZM2G150489 or GRMZM2G101754 or GRMZM2G150489 or GRMZM2G126795 or GRMZM2G150489 or GRMZM2G020196 or GRMZM2G150489 or GRMZM2G301512 or GRMZM2G150489 or GRMZM2G153127 or GRMZM2G150489 or GRMZM2G541193 or GRMZM2G150489 or GRMZM2G438938 or GRMZM2G150489 or GRMZM2G400439 or GRMZM2G150489 or GRMZM2G013971 or GRMZM2G150489 or GRMZM2G081912 or GRMZM2G150489 or uce1 or GRMZM2G150489 or GRMZM2G033521 or GRMZM2G150489 or GRMZM2G411536 or GRMZM2G150489 or GRMZM2G351387 or GRMZM2G150489 or GRMZM2G115000 or GRMZM2G150489 or GRMZM2G376085 or GRMZM2G150489 or GRMZM2G135713 or GRMZM2G150489 or GRMZM2G027375 or GRMZM2G150489 or GRMZM2G152461 or GRMZM2G150489 or GRMZM2G013776 or GRMZM2G150489 or GRMZM2G092128 or GRMZM2G150489 or GRMZM2G314412 or GRMZM2G150489 or GRMZM2G389789 or GRMZM2G150489 or GRMZM2G018059 or GRMZM2G150489 or GRMZM2G361100 or GRMZM2G150489 or GRMZM2G098128 or GRMZM2G150489 or GRMZM2G021299 or GRMZM2G150489 or GRMZM2G425965 or GRMZM2G150489 or GRMZM2G080439 or GRMZM2G150489 or GRMZM2G007486 or GRMZM2G150489 or GRMZM2G476914 or GRMZM2G150489 or GRMZM2G055052 or GRMZM2G150489 or GRMZM5G891990 or GRMZM2G150489 or GRMZM2G030805 or GRMZM2G150489 or GRMZM2G046848 or GRMZM2G150489 or GRMZM2G373329 or GRMZM2G150489 or GRMZM2G069070 or GRMZM2G150489 or GRMZM2G092652 or GRMZM2G150489 or GRMZM2G136313 or GRMZM2G150489 or GRMZM5G893055 or GRMZM2G150489 or GRMZM2G037698 or GRMZM2G150489 or GRMZM2G000540 or GRMZM2G150489 or GRMZM2G160304 or GRMZM2G069215 or GRMZM2G148249 or GRMZM2G069215 or GRMZM2G307567 or GRMZM2G069215 or GRMZM2G025214 or GRMZM2G069215 or GRMZM2G010488 or GRMZM2G069215 or GRMZM2G349344 or GRMZM2G069215 or AY542798.1_FGP003 or GRMZM2G069215 or GRMZM2G032821 or GRMZM2G069215 or GRMZM2G085691 or GRMZM2G069215 or GRMZM2G031624 or GRMZM2G069215 or GRMZM2G063394 or GRMZM2G069215 or GRMZM2G331368 or GRMZM2G069215 or GRMZM2G145123 or GRMZM2G069215 or GRMZM2G304010 or GRMZM2G069215 or GRMZM2G152857 or GRMZM2G069215 or GRMZM2G059042 or GRMZM2G069215 or GRMZM2G135629 or GRMZM2G069215 or GRMZM2G169690 or GRMZM2G069215 or GRMZM5G855994 or GRMZM2G069215 or GRMZM2G406758 or GRMZM2G069215 or GRMZM2G002227 or GRMZM2G069215 or GRMZM2G433433 or GRMZM2G069215 or GRMZM2G452016 or GRMZM2G069215 or GRMZM2G065612 or GRMZM2G069215 or GRMZM2G099648 or GRMZM2G069215 or GRMZM2G305822 or GRMZM2G069215 or GRMZM2G075104 or GRMZM2G069215 or GRMZM2G402015 or GRMZM2G069215 or GRMZM2G152919 or GRMZM2G069215 or GRMZM2G001024 or GRMZM2G069215 or GRMZM2G328988 or GRMZM2G069215 or AC197705.4_FGP006 or GRMZM2G069215 or GRMZM2G141922 or GRMZM2G069215 or GRMZM2G339151 or GRMZM2G069215 or GRMZM5G821267 or GRMZM2G069215 or GRMZM2G019777 or GRMZM2G069215 or GRMZM2G027131 or GRMZM2G069215 or AC191534.3_FGP003 or GRMZM2G069215 or GRMZM2G312110 or GRMZM2G069215 or GRMZM2G461586 or GRMZM2G069215 or GRMZM2G315431 or GRMZM2G069215 or GRMZM2G100090 or GRMZM2G069215 or GRMZM2G092550 or GRMZM2G069215 or GRMZM2G181378 or GRMZM2G069215 or AC233865.1_FGP004 or GRMZM2G069215 or GRMZM2G057436 or GRMZM2G069215 or GRMZM2G104769 or GRMZM2G069215 or GRMZM2G380619 or GRMZM2G069215 or GRMZM2G124297 or GRMZM2G069215 or GRMZM2G069162 or GRMZM2G069215 or GRMZM2G461447 or GRMZM2G069215 or GRMZM2G129431 or GRMZM2G069215 or GRMZM2G034622 or GRMZM2G069215 or GRMZM2G435979 or GRMZM2G069215 or GRMZM2G095887 or GRMZM2G069215 or GRMZM2G073310 or GRMZM2G069215 or GRMZM2G035601 or GRMZM2G069215 or GRMZM2G125034 or GRMZM2G069215 or GRMZM2G090190 or GRMZM2G069215 or GRMZM2G461948 or GRMZM2G069215 or GRMZM2G324540 or GRMZM2G069215 or GRMZM2G389462 or GRMZM2G069215 or GRMZM2G132671 or GRMZM2G069215 or GRMZM2G160370 or GRMZM2G069215 or GRMZM2G062499 or GRMZM2G069215 or GRMZM2G037314 or GRMZM2G069215 or GRMZM2G071484 or GRMZM2G069215 or GRMZM2G303964 or GRMZM2G069215 or GRMZM2G041141 or GRMZM2G069215 or GRMZM2G169994 or GRMZM2G069215 or GRMZM2G168980 or GRMZM2G069215 or GRMZM2G050734 or GRMZM2G069215 or GRMZM2G151204 or GRMZM2G069215 or GRMZM2G104920 or GRMZM2G069215 or GRMZM2G128131 or GRMZM2G069215 or GRMZM2G025037 or GRMZM2G069215 or GRMZM2G053511 or GRMZM2G069215 or GRMZM2G475702 or GRMZM2G069215 or GRMZM2G127690 or GRMZM2G069215 or GRMZM5G811633 or GRMZM2G069215 or GRMZM2G310410 or GRMZM2G069215 or GRMZM2G127524 or GRMZM2G069215 or GRMZM2G471733 or GRMZM2G069215 or GRMZM2G017852 or GRMZM2G069215 or GRMZM2G101754 or GRMZM2G069215 or GRMZM2G126795 or GRMZM2G069215 or GRMZM2G020196 or GRMZM2G069215 or GRMZM2G301512 or GRMZM2G069215 or GRMZM2G153127 or GRMZM2G069215 or GRMZM2G541193 or GRMZM2G069215 or GRMZM2G438938 or GRMZM2G069215 or GRMZM2G400439 or GRMZM2G069215 or GRMZM2G013971 or GRMZM2G069215 or GRMZM2G081912 or GRMZM2G069215 or uce1 or GRMZM2G069215 or GRMZM2G033521 or GRMZM2G069215 or GRMZM2G411536 or GRMZM2G069215 or GRMZM2G351387 or GRMZM2G069215 or GRMZM2G115000 or GRMZM2G069215 or GRMZM2G376085 or GRMZM2G069215 or GRMZM2G135713 or GRMZM2G069215 or GRMZM2G027375 or GRMZM2G069215 or GRMZM2G152461 or GRMZM2G069215 or GRMZM2G013776 or GRMZM2G069215 or GRMZM2G092128 or GRMZM2G069215 or GRMZM2G314412 or GRMZM2G069215 or GRMZM2G389789 or GRMZM2G069215 or GRMZM2G018059 or GRMZM2G069215 or GRMZM2G361100 or GRMZM2G069215 or GRMZM2G098128 or GRMZM2G069215 or GRMZM2G021299 or GRMZM2G069215 or GRMZM2G425965 or GRMZM2G069215 or GRMZM2G080439 or GRMZM2G069215 or GRMZM2G007486 or GRMZM2G069215 or GRMZM2G476914 or GRMZM2G069215 or GRMZM2G055052 or GRMZM2G069215 or GRMZM5G891990 or GRMZM2G069215 or GRMZM2G030805 or GRMZM2G069215 or GRMZM2G046848 or GRMZM2G069215 or GRMZM2G373329 or GRMZM2G069215 or GRMZM2G069070 or GRMZM2G069215 or GRMZM2G092652 or GRMZM2G069215 or GRMZM2G136313 or GRMZM2G069215 or GRMZM5G893055 or GRMZM2G069215 or GRMZM2G037698 or GRMZM2G069215 or GRMZM2G000540 or GRMZM2G069215 or GRMZM2G160304 or GRMZM2G148249 or GRMZM2G307567 or GRMZM2G148249 or GRMZM2G025214 or GRMZM2G148249 or GRMZM2G010488 or GRMZM2G148249 or GRMZM2G349344 or GRMZM2G148249 or AY542798.1_FGP003 or GRMZM2G148249 or GRMZM2G032821 or GRMZM2G148249 or GRMZM2G085691 or GRMZM2G148249 or GRMZM2G031624 or GRMZM2G148249 or GRMZM2G063394 or GRMZM2G148249 or GRMZM2G331368 or GRMZM2G148249 or GRMZM2G145123 or GRMZM2G148249 or GRMZM2G304010 or GRMZM2G148249 or GRMZM2G152857 or GRMZM2G148249 or GRMZM2G059042 or GRMZM2G148249 or GRMZM2G135629 or GRMZM2G148249 or GRMZM2G169690 or GRMZM2G148249 or GRMZM5G855994 or GRMZM2G148249 or GRMZM2G406758 or GRMZM2G148249 or GRMZM2G002227 or GRMZM2G148249 or GRMZM2G433433 or GRMZM2G148249 or GRMZM2G452016 or GRMZM2G148249 or GRMZM2G065612 or GRMZM2G148249 or GRMZM2G099648 or GRMZM2G148249 or GRMZM2G305822 or GRMZM2G148249 or GRMZM2G075104 or GRMZM2G148249 or GRMZM2G402015 or GRMZM2G148249 or GRMZM2G152919 or GRMZM2G148249 or GRMZM2G001024 or GRMZM2G148249 or GRMZM2G328988 or GRMZM2G148249 or AC197705.4_FGP006 or GRMZM2G148249 or GRMZM2G141922 or GRMZM2G148249 or GRMZM2G339151 or GRMZM2G148249 or GRMZM5G821267 or GRMZM2G148249 or GRMZM2G019777 or GRMZM2G148249 or GRMZM2G027131 or GRMZM2G148249 or AC191534.3_FGP003 or GRMZM2G148249 or GRMZM2G312110 or GRMZM2G148249 or GRMZM2G461586 or GRMZM2G148249 or GRMZM2G315431 or GRMZM2G148249 or GRMZM2G100090 or GRMZM2G148249 or GRMZM2G092550 or GRMZM2G148249 or GRMZM2G181378 or GRMZM2G148249 or AC233865.1_FGP004 or GRMZM2G148249 or GRMZM2G057436 or GRMZM2G148249 or GRMZM2G104769 or GRMZM2G148249 or GRMZM2G380619 or GRMZM2G148249 or GRMZM2G124297 or GRMZM2G148249 or GRMZM2G069162 or GRMZM2G148249 or GRMZM2G461447 or GRMZM2G148249 or GRMZM2G129431 or GRMZM2G148249 or GRMZM2G034622 or GRMZM2G148249 or GRMZM2G435979 or GRMZM2G148249 or GRMZM2G095887 or GRMZM2G148249 or GRMZM2G073310 or GRMZM2G148249 or GRMZM2G035601 or GRMZM2G148249 or GRMZM2G125034 or GRMZM2G148249 or GRMZM2G090190 or GRMZM2G148249 or GRMZM2G461948 or GRMZM2G148249 or GRMZM2G324540 or GRMZM2G148249 or GRMZM2G389462 or GRMZM2G148249 or GRMZM2G132671 or GRMZM2G148249 or GRMZM2G160370 or GRMZM2G148249 or GRMZM2G062499 or GRMZM2G148249 or GRMZM2G037314 or GRMZM2G148249 or GRMZM2G071484 or GRMZM2G148249 or GRMZM2G303964 or GRMZM2G148249 or GRMZM2G041141 or GRMZM2G148249 or GRMZM2G169994 or GRMZM2G148249 or GRMZM2G168980 or GRMZM2G148249 or GRMZM2G050734 or GRMZM2G148249 or GRMZM2G151204 or GRMZM2G148249 or GRMZM2G104920 or GRMZM2G148249 or GRMZM2G128131 or GRMZM2G148249 or GRMZM2G025037 or GRMZM2G148249 or GRMZM2G053511 or GRMZM2G148249 or GRMZM2G475702 or GRMZM2G148249 or GRMZM2G127690 or GRMZM2G148249 or GRMZM5G811633 or GRMZM2G148249 or GRMZM2G310410 or GRMZM2G148249 or GRMZM2G127524 or GRMZM2G148249 or GRMZM2G471733 or GRMZM2G148249 or GRMZM2G017852 or GRMZM2G148249 or GRMZM2G101754 or GRMZM2G148249 or GRMZM2G126795 or GRMZM2G148249 or GRMZM2G020196 or GRMZM2G148249 or GRMZM2G301512 or GRMZM2G148249 or GRMZM2G153127 or GRMZM2G148249 or GRMZM2G541193 or GRMZM2G148249 or GRMZM2G438938 or GRMZM2G148249 or GRMZM2G400439 or GRMZM2G148249 or GRMZM2G013971 or GRMZM2G148249 or GRMZM2G081912 or GRMZM2G148249 or uce1 or GRMZM2G148249 or GRMZM2G033521 or GRMZM2G148249 or GRMZM2G411536 or GRMZM2G148249 or GRMZM2G351387 or GRMZM2G148249 or GRMZM2G115000 or GRMZM2G148249 or GRMZM2G376085 or GRMZM2G148249 or GRMZM2G135713 or GRMZM2G148249 or GRMZM2G027375 or GRMZM2G148249 or GRMZM2G152461 or GRMZM2G148249 or GRMZM2G013776 or GRMZM2G148249 or GRMZM2G092128 or GRMZM2G148249 or GRMZM2G314412 or GRMZM2G148249 or GRMZM2G389789 or GRMZM2G148249 or GRMZM2G018059 or GRMZM2G148249 or GRMZM2G361100 or GRMZM2G148249 or GRMZM2G098128 or GRMZM2G148249 or GRMZM2G021299 or GRMZM2G148249 or GRMZM2G425965 or GRMZM2G148249 or GRMZM2G080439 or GRMZM2G148249 or GRMZM2G007486 or GRMZM2G148249 or GRMZM2G476914 or GRMZM2G148249 or GRMZM2G055052 or GRMZM2G148249 or GRMZM5G891990 or GRMZM2G148249 or GRMZM2G030805 or GRMZM2G148249 or GRMZM2G046848 or GRMZM2G148249 or GRMZM2G373329 or GRMZM2G148249 or GRMZM2G069070 or GRMZM2G148249 or GRMZM2G092652 or GRMZM2G148249 or GRMZM2G136313 or GRMZM2G148249 or GRMZM5G893055 or GRMZM2G148249 or GRMZM2G037698 or GRMZM2G148249 or GRMZM2G000540 or GRMZM2G148249 or GRMZM2G160304 or GRMZM2G307567 or GRMZM2G025214 or GRMZM2G307567 or GRMZM2G010488 or GRMZM2G307567 or GRMZM2G349344 or GRMZM2G307567 or AY542798.1_FGP003 or GRMZM2G307567 or GRMZM2G032821 or GRMZM2G307567 or GRMZM2G085691 or GRMZM2G307567 or GRMZM2G031624 or GRMZM2G307567 or GRMZM2G063394 or GRMZM2G307567 or GRMZM2G331368 or GRMZM2G307567 or GRMZM2G145123 or GRMZM2G307567 or GRMZM2G304010 or GRMZM2G307567 or GRMZM2G152857 or GRMZM2G307567 or GRMZM2G059042 or GRMZM2G307567 or GRMZM2G135629 or GRMZM2G307567 or GRMZM2G169690 or GRMZM2G307567 or GRMZM5G855994 or GRMZM2G307567 or GRMZM2G406758 or GRMZM2G307567 or GRMZM2G002227 or GRMZM2G307567 or GRMZM2G433433 or GRMZM2G307567 or GRMZM2G452016 or GRMZM2G307567 or GRMZM2G065612 or GRMZM2G307567 or GRMZM2G099648 or GRMZM2G307567 or GRMZM2G305822 or GRMZM2G307567 or GRMZM2G075104 or GRMZM2G307567 or GRMZM2G402015 or GRMZM2G307567 or GRMZM2G152919 or GRMZM2G307567 or GRMZM2G001024 or GRMZM2G307567 or GRMZM2G328988 or GRMZM2G307567 or AC197705.4_FGP006 or GRMZM2G307567 or GRMZM2G141922 or GRMZM2G307567 or GRMZM2G339151 or GRMZM2G307567 or GRMZM5G821267 or GRMZM2G307567 or GRMZM2G019777 or GRMZM2G307567 or GRMZM2G027131 or GRMZM2G307567 or AC191534.3_FGP003 or GRMZM2G307567 or GRMZM2G312110 or GRMZM2G307567 or GRMZM2G461586 or GRMZM2G307567 or GRMZM2G315431 or GRMZM2G307567 or GRMZM2G100090 or GRMZM2G307567 or GRMZM2G092550 or GRMZM2G307567 or GRMZM2G181378 or GRMZM2G307567 or AC233865.1_FGP004 or GRMZM2G307567 or GRMZM2G057436 or GRMZM2G307567 or GRMZM2G104769 or GRMZM2G307567 or GRMZM2G380619 or GRMZM2G307567 or GRMZM2G124297 or GRMZM2G307567 or GRMZM2G069162 or GRMZM2G307567 or GRMZM2G461447 or GRMZM2G307567 or GRMZM2G129431 or GRMZM2G307567 or GRMZM2G034622 or GRMZM2G307567 or GRMZM2G435979 or GRMZM2G307567 or GRMZM2G095887 or GRMZM2G307567 or GRMZM2G073310 or GRMZM2G307567 or GRMZM2G035601 or GRMZM2G307567 or GRMZM2G125034 or GRMZM2G307567 or GRMZM2G090190 or GRMZM2G307567 or GRMZM2G461948 or GRMZM2G307567 or GRMZM2G324540 or GRMZM2G307567 or GRMZM2G389462 or GRMZM2G307567 or GRMZM2G132671 or GRMZM2G307567 or GRMZM2G160370 or GRMZM2G307567 or GRMZM2G062499 or GRMZM2G307567 or GRMZM2G037314 or GRMZM2G307567 or GRMZM2G071484 or GRMZM2G307567 or GRMZM2G303964 or GRMZM2G307567 or GRMZM2G041141 or GRMZM2G307567 or GRMZM2G169994 or GRMZM2G307567 or GRMZM2G168980 or GRMZM2G307567 or GRMZM2G050734 or GRMZM2G307567 or GRMZM2G151204 or GRMZM2G307567 or GRMZM2G104920 or GRMZM2G307567 or GRMZM2G128131 or GRMZM2G307567 or GRMZM2G025037 or GRMZM2G307567 or GRMZM2G053511 or GRMZM2G307567 or GRMZM2G475702 or GRMZM2G307567 or GRMZM2G127690 or GRMZM2G307567 or GRMZM5G811633 or GRMZM2G307567 or GRMZM2G310410 or GRMZM2G307567 or GRMZM2G127524 or GRMZM2G307567 or GRMZM2G471733 or GRMZM2G307567 or GRMZM2G017852 or GRMZM2G307567 or GRMZM2G101754 or GRMZM2G307567 or GRMZM2G126795 or GRMZM2G307567 or GRMZM2G020196 or GRMZM2G307567 or GRMZM2G301512 or GRMZM2G307567 or GRMZM2G153127 or GRMZM2G307567 or GRMZM2G541193 or GRMZM2G307567 or GRMZM2G438938 or GRMZM2G307567 or GRMZM2G400439 or GRMZM2G307567 or GRMZM2G013971 or GRMZM2G307567 or GRMZM2G081912 or GRMZM2G307567 or uce1 or GRMZM2G307567 or GRMZM2G033521 or GRMZM2G307567 or GRMZM2G411536 or GRMZM2G307567 or GRMZM2G351387 or GRMZM2G307567 or GRMZM2G115000 or GRMZM2G307567 or GRMZM2G376085 or GRMZM2G307567 or GRMZM2G135713 or GRMZM2G307567 or GRMZM2G027375 or GRMZM2G307567 or GRMZM2G152461 or GRMZM2G307567 or GRMZM2G013776 or GRMZM2G307567 or GRMZM2G092128 or GRMZM2G307567 or GRMZM2G314412 or GRMZM2G307567 or GRMZM2G389789 or GRMZM2G307567 or GRMZM2G018059 or GRMZM2G307567 or GRMZM2G361100 or GRMZM2G307567 or GRMZM2G098128 or GRMZM2G307567 or GRMZM2G021299 or GRMZM2G307567 or GRMZM2G425965 or GRMZM2G307567 or GRMZM2G080439 or GRMZM2G307567 or GRMZM2G007486 or GRMZM2G307567 or GRMZM2G476914 or GRMZM2G307567

(continued) or GRMZM2G055052 or GRMZM2G307567 or GRMZM5G891990 or GRMZM2G307567 or GRMZM2G030805 or GRMZM2G307567 or GRMZM2G046848 or GRMZM2G307567 or GRMZM2G373329 or GRMZM2G307567 or GRMZM2G069070 or GRMZM2G307567 or GRMZM2G092652 or GRMZM2G307567 or GRMZM2G136313 or GRMZM2G307567 or GRMZM5G893055 or GRMZM2G307567 or GRMZM2G037698 or GRMZM2G307567 or GRMZM2G000540 or GRMZM2G307567 or GRMZM2G160304 or GRMZM2G025214 or GRMZM2G010488 or GRMZM2G025214 or GRMZM2G349344 or GRMZM2G025214 or AY542798.1_FGP003 or GRMZM2G025214 or GRMZM2G032821 or GRMZM2G025214 or GRMZM2G085691 or GRMZM2G025214 or GRMZM2G031624 or GRMZM2G025214 or GRMZM2G063394 or GRMZM2G025214 or GRMZM2G331368 or GRMZM2G025214 or GRMZM2G145123 or GRMZM2G025214 or GRMZM2G304010 or GRMZM2G025214 or GRMZM2G152857 or GRMZM2G025214 or GRMZM2G059042 or GRMZM2G025214 or GRMZM2G135629 or GRMZM2G025214 or GRMZM2G169690 or GRMZM2G025214 or GRMZM5G855994 or GRMZM2G025214 or GRMZM2G406758 or GRMZM2G025214 or GRMZM2G002227 or GRMZM2G025214 or GRMZM2G433433 or GRMZM2G025214 or GRMZM2G452016